Treg_SpecificModel_matlab (HelikarLab/COMO): Vitamin B2 metabolism
Organism: Homo sapiens
6 reactions and 7 genes.

- Flavin Mononucleotide + H2O -> Orthophosphate + Riboflavin in the cytoplasm. ACP1_FMN_ (EC 3.1.3.2), encoded by ACP1 or ACP3 or ACP6 or ACP5. INVALID ECO TERM: IFH
- 4 Iron (Fe2+) + 4 H+ + Oxygen -> 4 Iron (Fe3+) + 2 H2O in the cytoplasm. Ferroxidase (EC 1.16.3.1), encoded by HEPH.
- ATP + Flavin Mononucleotide + H+ -> FAD + Diphosphate in the cytoplasm. FMN adenylyltransferase (EC 2.7.7.2), encoded by FLAD1.
- FAD + H+ + NADPH -> FADH2 + NADP+ in the cytoplasm. HMR_6511 (EC 1.5.1.30), encoded by BLVRB.
- H2O + Nicotinamide Ribotide -> Orthophosphate + N-Ribosylnicotinamide in the cytoplasm. NTD5_a, no gene assigned. taken from RBC model
- FAD + H+ + NADH -> FADH2 + NAD+ in the cytoplasm. RE3347C (EC 1.5.1.29), no gene assigned.

Genes: ACP1, ACP3, ACP6, ACP5, HEPH, FLAD1, BLVRB